Naphthalene degradation in Streptococcus pneumoniae serotype 4 (strain ATCC BAA-334 / TIGR4)
Subsystem of Path2Models BMID000000140443, a genome-scale metabolic model of Streptococcus pneumoniae serotype 4 (strain ATCC BAA-334 / TIGR4). It holds 2 reactions and 4 genes.
The model assigns no subsystems; reactions are grouped by the KEGG pathway of their KEGG reaction, so a group may be only a fragment of its pathway. Arrows are two-way because the pipeline did not curate directions.

reaction | equation | compartment | EC | gene rule | PMID
1-hydroxymethylnaphthalene:NAD+ oxidoreductase | H(+) + NADH(2-) + 1-naphthaldehyde <-> (1-naphthyl)methanol + NAD(+) | intracellular | 1.1.1.1 | SP_0285 or SP_1855 or SP_2026 or SP_2055 | -
(2-naphthyl)methanol:NAD+ oxidoreductase | H(+) + NADH(2-) + 2-naphthaldehyde <-> (2-naphthyl)methanol + NAD(+) | intracellular | 1.1.1.1, 1.1.1.90 | SP_0285 or SP_1855 or SP_2026 or SP_2055 | -